One subsystem of AGORA2 Staphylococcus aureus M0066, a genome-scale metabolic model of Staphylococcus aureus M0066, version 2.01: 23 reactions and 14 genes.

reaction | equation | compartment | EC | gene rule | PMID
Carbamoyl-Phosphate Synthase (Glutamine-Hydrolysing) | 2 ATP + L-glutamine + H2O + Bicarbonate => 2 ADP + Carbamoyl phosphate + L-glutamate + 2 H+ + phosphate | cytosol | 6.3.5.5 | 1157009.3.1685_4.peg or 1157009.3.1686_1.peg | -
aspartate carbamoyltransferase | L-aspartate + Carbamoyl phosphate => N-Carbamoyl-L-aspartate + H+ + phosphate | cytosol | 2.1.3.2 | 1157009.3.1683_5.peg | -
Dihydroorotase | (S)-dihydroorotate + H2O <=> N-Carbamoyl-L-aspartate + H+ | cytosol | 3.5.2.3 | 1157009.3.1684_6.peg | -
CTP Synthase (Glutamine) | ATP + L-glutamine + H2O + UTP => ADP + CTP + L-glutamate + 2 H+ + phosphate | cytosol | 6.3.4.2 | 1157009.3.2708_19.peg | -
dihydoorotic acid dehydrogenase (quinone8) | (S)-dihydroorotate + Ubiquinone-8 => Orotate + Ubiquinol-8 | cytosol | 1.3.5.2 | 1157009.3.421_12.peg | -
Orotidine-5-phosphate pyrophosphate phosphoribosyltransferase | Orotate + 5-Phospho-alpha-D-ribose 1-diphosphate => Orotidine 5-phosphate + Diphosphate | cytosol | 2.4.2.10 | 1157009.3.1688_13.peg | -
Orotidine-5-Phosphate Decarboxylase | H+ + Orotidine 5-phosphate => CO2 + UMP | cytosol | 4.1.1.23 | 1157009.3.1687_14.peg | -
dihydroorotic acid (menaquinone-8) | (S)-dihydroorotate + Menaquinone 8 => Menaquinol 8 + Orotate | cytosol | 1.3.5.2 | 1157009.3.421_12.peg | -
Uridine Kinase (ATP:Uridine) | ATP + Uridine => ADP + H+ + UMP | cytosol | 2.7.1.213, 2.7.1.48 | SWM_RS15135 | -
cytidine kinase (dCTP:Cytidine) | Cytidine + dCTP => CMP + dCDP + H+ | cytosol | 2.7.1.48 | SWM_RS15135 | -
cytidine kinase (dUTP:Cytidine) | Cytidine + dUTP => CMP + dUDP + H+ | cytosol | 2.7.1.48 | SWM_RS15135 | -
cytidine kinase (dATP:Cytidine) | Cytidine + dATP => CMP + dADP + H+ | cytosol | 2.7.1.48 | SWM_RS15135 | -
cytidine kinase (dGTP:Cytidine) | Cytidine + dGTP => CMP + dGDP + H+ | cytosol | 2.7.1.48 | SWM_RS15135 | -
cytidine kinase (dTTP:Cytidine) | Cytidine + dTTP => CMP + dTDP + H+ | cytosol | 2.7.1.48 | SWM_RS15135 | -
uridine kinase (GTP:Uridine) | GTP + Uridine => GDP + H+ + UMP | cytosol | 2.7.1.48 | SWM_RS15135 | -
uridine kinase (ITP:Uridine) | ITP(3-) + Uridine => H+ + IDP(3-) + UMP | cytosol | 2.7.1.48 | SWM_RS15135 | -
uridine kinase (UTP:Uridine) | Uridine + UTP => H+ + UDP + UMP | cytosol | 2.7.1.48 | SWM_RS15135 | -
uridine kinase (dCTP:Uridine) | dCTP + Uridine => dCDP + H+ + UMP | cytosol | 2.7.1.48 | SWM_RS15135 | -
uridine kinase (dUTP:Uridine) | dUTP + Uridine => dUDP + H+ + UMP | cytosol | 2.7.1.48 | SWM_RS15135 | -
uridine kinase (dATP:Uridine) | dATP + Uridine => dADP + H+ + UMP | cytosol | 2.7.1.48 | SWM_RS15135 | -
uridine kinase (dGTP:Uridine) | dGTP + Uridine => dGDP + H+ + UMP | cytosol | 2.7.1.48 | SWM_RS15135 | -
uridine kinase (dTTP:Uridine) | dTTP + Uridine => dTDP + H+ + UMP | cytosol | 2.7.1.48 | SWM_RS15135 | -
yUMP synthetase | alpha-D-Ribose 5-phosphate + uracil <=> H2O + Pseudouridine 5-phosphate | cytosol | 4.2.1.70 | (SWM_RS13185 and SWM_RS04375) or (SWM_RS15785 and unknown genes and SWM_RS14555 and SWM_RS12505 and unknown gene) | -

Subsystem: Pyrimidine synthesis